Peptide metabolism in Streptococcus agalactiae LMG 15090
Subsystem of AGORA2 Streptococcus agalactiae LMG 15090, a genome-scale metabolic model of Streptococcus agalactiae LMG 15090, version 2.01. It holds 18 reactions and 2 genes.

reaction | equation | compartment | EC | gene rule | PMID
Hydrolysis of L-alanyl-L-aspartate | L-alanyl-L-aspartate + H2O <=> L-alanine + L-aspartate | cytosol | 3.4.11.23 | QOR44_RS04050 or SAG0086_RS113300 | -
Hydrolysis of L-alanyl-L-glutamine | L-alanyl-L-glutamine + H2O <=> L-alanine + L-glutamine | cytosol | 3.4.11.23 | QOR44_RS04050 or SAG0086_RS113300 | -
Hydrolysis of L-alanyl-L-glutamate | L-alanyl-L-glutamate + H2O <=> L-alanine + L-glutamate | cytosol | 3.4.11.23 | SAG0086_RS113300 or QOR44_RS04050 | -
Hydrolysis of L-alanylglycine | L-alanylglycine + H2O <=> L-alanine + Glycine | cytosol | 3.4.11.23 | SAG0086_RS113300 or QOR44_RS04050 | -
Hydrolysis of L-alanyl-L-histidine | L-alanyl-L-histidine + H2O <=> L-alanine + L-histidine | cytosol | 3.4.11.23 | SAG0086_RS113300 or QOR44_RS04050 | -
Hydrolysis of L-alanyl-L-leucine | L-alanyl-L-leucine + H2O <=> L-alanine + L-leucine | cytosol | 3.4.11.23 | QOR44_RS04050 or SAG0086_RS113300 | -
Hydrolysis of L-alanyl-L-threonine | L-alanyl-L-threonine + H2O <=> L-alanine + L-threonine | cytosol | 3.4.11.23 | SAG0086_RS113300 or QOR44_RS04050 | -
Hydrolysis of L-methionyl-L-alanine | H2O + L-methionyl-L-alanine <=> L-alanine + L-methionine | cytosol | 3.4.11.23 | SAG0086_RS113300 or QOR44_RS04050 | -
Hydrolysis of Glycyl-L-methionine | Glycyl-L-methionine + H2O <=> Glycine + L-methionine | cytosol | 3.4.11.23 | SAG0086_RS113300 or QOR44_RS04050 | -
Hydrolysis of Glycyl-L-asparagine | Glycyl-L-asparagine + H2O <=> L-asparagine + Glycine | cytosol | 3.4.11.23 | QOR44_RS04050 or SAG0086_RS113300 | -
Hydrolysis of Glycyl-L-aspartate | Glycyl-L-aspartate + H2O <=> L-aspartate + Glycine | cytosol | 3.4.11.23 | SAG0086_RS113300 or QOR44_RS04050 | -
Hydrolysis of Glycyl-L-glutamine | Glycyl-L-glutamine + H2O <=> L-glutamine + Glycine | cytosol | 3.4.11.23 | QOR44_RS04050 or SAG0086_RS113300 | -
Hydrolysis of Glycyl-L-glutamate | Glycyl-L-glutamate + H2O <=> L-glutamate + Glycine | cytosol | 3.4.11.23 | QOR44_RS04050 or SAG0086_RS113300 | -
Hydrolysis of Glycylleucine | Glycylleucine + H2O <=> Glycine + L-leucine | cytosol | 3.4.11.2 | QOR44_RS04050 or SAG0086_RS113300 | -
Hydrolysis of Glycylphenylalanine | Glycylphenylalanine + H2O <=> Glycine + L-phenylalanine | cytosol | 3.4.11.2 | SAG0086_RS113300 or QOR44_RS04050 | -
Hydrolysis of Prolylglycine | Glycylproline + H2O <=> Glycine + L-proline | cytosol | 3.4.13.18 | QOR44_RS04050 or SAG0086_RS113300 | -
Hydrolysis of Glycyl-L-tyrosine | Glycyl-L-tyrosine + H2O <=> Glycine + L-tyrosine | cytosol | 3.4.11.23 | SAG0086_RS113300 or QOR44_RS04050 | -
Gly-Cys aminopeptidase | Gly-Cys + H2O => L-cysteine + Glycine | cytosol | - | QOR44_RS04050 or SAG0086_RS113300 | -